Vitamin B12 and protoheme metabolism in an organism or community that the file does not name
Subsystem of draft (petemeng/metagenomics-best-practices), a genome-scale metabolic model of an organism or community that the file does not name. It holds 3 reactions and 1 gene.
The model file names no subsystems; reactions are grouped by the subsystem or pathway that their identifiers have in BiGG, VMH, KEGG or MetaCyc, so a group may be only a fragment of its pathway.

reaction | equation | compartment | EC | gene rule | PMID
GDOCBIK | Adenosyl cobinamide + GTP <-> Adenosyl cobinamide phosphate + GDP + H+ | cytosol | - | - | -
SAMU3 | S-Adenosyl-L-methionine + 7 H+ + Uroporphyrinogen III -> S-Adenosyl-L-homocysteine + Precorrin-1 | cytosol | - | SGB_010__k141_30050_37 | -
ALMPC | S-Adenosyl-L-methionine + Precorrin-1 -> S-Adenosyl-L-homocysteine + Dihydrosirohydrochlorin + 8 H+ | cytosol | - | SGB_010__k141_30050_37 | -